Galactose metabolism in Escherichia coli 174750
Subsystem of AGORA2 Escherichia coli 174750, a genome-scale metabolic model of Escherichia coli 174750, version 2.01. It holds 15 reactions and 20 genes.

1. galactose-6-phosphate isomerase, EC 5.3.1.26
   6-Phospho-D-galactose <-> D-Tagatose 6-phosphate  (cytosol)
   Genes: EC174750_RS21565 or WP_000151741.1

2. Galactitol-1-phosphate dehydrogenase, EC 1.1.1.251
   Galactitol 1-phosphate + Nicotinamide adenine dinucleotide <-> proton + Nicotinamide adenine dinucleotide - reduced + D-Tagatose 6-phosphate  (cytosol)
   Genes: (EC174750_RS12045 or WP_000844219.1) or (EC174750_RS12045 or WP_000844219.1)

3. galactonate dehydratase, EC 4.2.1.6
   D-Galactonate -> 2-Dehydro-3-deoxy-D-galactonate + Water  (cytosol)
   Genes: EC174750_RS03610 or EC174750_RS03610

4. 2-dehydro-3-deoxygalactonokinase, EC 2.7.1.58
   2-Dehydro-3-deoxy-D-galactonate + ATP -> 2-Dehydro-3-deoxy-D-galactonate 6-phosphate + ADP + proton  (cytosol)
   Genes: EC174750_RS03600

5. 2-dehydro-3-deoxy-6-phosphogalactonate aldolase, EC 4.1.2.21
   2-Dehydro-3-deoxy-D-galactonate 6-phosphate <-> Glyceraldehyde 3-phosphate + Pyruvate  (cytosol)
   Genes: EC174750_RS03605 or EC174750_RS06800

6. Tagatose-bisphosphate aldolase, EC 4.1.2.40
   D-Tagatose 1,6-biphosphate <-> Dihydroxyacetone phosphate + Glyceraldehyde 3-phosphate  (cytosol)
   Genes: EC174750_RS06475

7. galactitol-1-phosphate:NAD+ oxidoreductase
   Galactitol 1-phosphate + Nicotinamide adenine dinucleotide <-> L-Tagatose 6-phosphate + Nicotinamide adenine dinucleotide - reduced  (cytosol)
   Genes: WP_000844219.1 or EC174750_RS12045

8. 3-Ketolactose galactohydrolase
   3-Ketolactose + Water <-> 3-Keto-beta-D-galactose + beta D-glucose  (cytosol)
   Genes: EC174750_RS20385

9. b-galactosidase, EC 3.2.1.23
   Water + Lactose -> D-Galactose + D-glucose  (cytosol)
   Genes: EC174750_RS20385 or EC174750_RS20385

10. Galactokinase, EC 2.7.1.6
   ATP + D-Galactose -> ADP + D-galactopyranose 1-phosphate + proton  (cytosol)
   Genes: WP_000053415.1 or EC174750_RS10530

11. Galactose-1-Phosphate Uridylyltransferase, EC 2.7.7.10, 2.7.7.64
   D-galactopyranose 1-phosphate + proton + UTP <-> Diphosphate + UDP-D-galactose(2-)  (cytosol)
   Genes: WP_000191497.1 or EC174750_RS10525

12. UDPglucose 4-Epimerase, EC 5.1.3.2
   UDPglucose <-> UDP-D-galactose(2-)  (cytosol)
   Genes: WP_001265438.1 or EC174750_RS10520

13. UDPglucose-Hexose-1-Phosphate Uridylyltransferase, EC 2.7.7.12
   D-galactopyranose 1-phosphate + UDPglucose <-> D-Glucose 1-phosphate + UDP-D-galactose(2-)  (cytosol)

14. UTP-Glucose-1-Phosphate Uridylyltransferase, EC 2.7.7.9
   D-Glucose 1-phosphate + proton + UTP <-> Diphosphate + UDPglucose  (cytosol)
   Genes: EC174750_RS16190 or EC174750_RS12435 or WP_004015578.1

15. 1,4-Lactone hydroxyacylhydrolase
   1,4-Lactone + Water <-> 4-Hydroxyacid + proton  (cytosol)
   Genes: WP_000635545.1

Genes: EC174750_RS03600, EC174750_RS03605, EC174750_RS06800, EC174750_RS21565, WP_000151741.1, EC174750_RS03610, WP_000053415.1, EC174750_RS10530, WP_000191497.1, EC174750_RS10525, EC174750_RS16190, EC174750_RS12435, WP_004015578.1, EC174750_RS12045, WP_000844219.1, EC174750_RS20385, WP_000635545.1, EC174750_RS06475, WP_001265438.1, EC174750_RS10520